Riboflavin metabolism in Cutibacterium acnes subsp. defendens ATCC 11828
Subsystem of 1091045.3 (emmamglass/PATHGENN), a genome-scale metabolic model of Cutibacterium acnes subsp. defendens ATCC 11828. It holds 10 reactions and 11 genes.
The model file names no subsystems; reactions are grouped by the subsystem or pathway that their identifiers have in BiGG, VMH, KEGG or MetaCyc, so a group may be only a fragment of its pathway.
Identifiers like pad:TIIST44_01570 are KEGG genes, often of other species, which seem to stand in for this genome's matching genes.

1. 3,4-Dihydroxy-2-butanone 4-phosphate synthase (rxn32814_c), EC 4.1.99.12
   D-Ribulose5-phosphate => Formate + H+ + 3-4-dihydroxy-2-butanone4-phosphate  (cytosol)
   Genes: pad:TIIST44_01570

2. 5-amino-6-(D-ribitylamino)uracil butanedionetransferase (rxn32021_c), EC 2.5.1.78
   4--1-D-Ribitylamino-5-aminouracil + 3-4-dihydroxy-2-butanone4-phosphate => 2 H2O + Phosphate + H+ + 6-7-Dimethyl-8--1-D-ribityllumazine  (cytosol)
   Genes: pad:TIIST44_01565

3. 6,7-Dimethyl-8-(1-D-ribityl)lumazine:6,7-dimethyl-8-(1-D-ribityl) (rxn32591_c), EC 2.5.1.9
   2 6-7-Dimethyl-8--1-D-ribityllumazine + H+ => Riboflavin + 4--1-D-Ribitylamino-5-aminouracil  (cytosol)
   Genes: pad:TIIST44_01575

4. ATP:riboflavin 5'-phosphotransferase (rxn32424_c), EC 2.7.1.26
   ATP + Riboflavin <=> FMN + ADP  (cytosol)
   Genes: sbr:SY1_23010 or pad:TIIST44_04945 or pad:TIIST44_00355

5. ATP:FMN adenylyltransferase (rxn33129_c), EC 2.7.7.2
   ATP + FMN => PPi + FAD  (cytosol)
   Genes: sbr:SY1_23010 or pad:TIIST44_00355

6. Fmn Hydrolase (rxn38689_c), EC 3.1.3.-, 3.1.3.102, 3.1.3.2
   H2O + FMN => Phosphate + H+ + Riboflavin  (cytosol)
   Genes: pad:TIIST44_04945 or jeh:EJN90_01510 or lrn:CMV25_05740

7. GTP 7,8-8,9-dihydrolase (diphosphate-forming) (rxn32287_c), EC 3.5.4.25
   3 H2O + GTP => PPi + 2,5-Diamino-6-(5'-phosphoribosylamino)-4-pyrimidineone + Formate + 3 H+  (cytosol)
   Genes: pad:TIIST44_01570

8. 2,5-Diamino-6-hydroxy-4-(5-phosphoribosylamino)-pyrimidine 2-aminohydrolase (rxn32932_c), EC 3.5.4.26
   H2O + H+ + 2,5-Diamino-6-(5'-phosphoribosylamino)-4-pyrimidineone => 5-Amino-6--5-phosphoribosylaminouracil + NH3  (cytosol)
   Genes: pad:TIIST44_01580

9. 5-Amino-6-(5-Phosphoribitylamino)Uracil:Nadp+ 1'-Oxidoreductase (rxn33143_c), EC 1.1.1.193
   NADP + 5-Amino-6--5-phosphoribitylaminouracil <=> NADPH + H+ + 5-Amino-6--5-phosphoribosylaminouracil  (cytosol)
   Genes: pad:TIIST44_01580

10. 5-amino-6-(5-phosphoribitylamino)uracil phosphatase (rxn31834_c), EC 3.1.3.-, 3.1.3.104
   5-Amino-6--5-phosphoribitylaminouracil + H2O => Phosphate + 4--1-D-Ribitylamino-5-aminouracil  (cytosol)
   Genes: tdf:H9L22_12865 or blut:EW640_12770 or jeh:EJN90_01510 or lrn:CMV25_05740

Genes: pad:TIIST44_01570, pad:TIIST44_01575, tdf:H9L22_12865, blut:EW640_12770, jeh:EJN90_01510, lrn:CMV25_05740, sbr:SY1_23010, pad:TIIST44_04945, pad:TIIST44_00355, pad:TIIST44_01580, pad:TIIST44_01565